BiGGr 562_61711: Pyruvate metabolism
Organism: Escherichia coli (genome 562.61711)
9 reactions and 24 genes.
The model file names no subsystems; reactions are grouped by the subsystem or pathway that their identifiers have in BiGG, VMH, KEGG or MetaCyc, so a group may be only a fragment of its pathway.

- acetate + ATP(4-) ⇌ acetyl phosphate(2-) + ADP(3-) in the cytosol. acetate kinase (EC 2.7.2.1, 2.7.2.15), encoded by GDFGGECI_01093 or GDFGGECI_00498 or GDFGGECI_01915.
- acetyl-CoA(4-) + phosphate ⇌ acetyl phosphate(2-) + coenzyme A(4-) in the cytosol. phosphotransacetylase (EC 2.3.1.8), encoded by GDFGGECI_01094 or GDFGGECI_01236.
- acetaldehyde + coenzyme A(4-) + NAD(1-) ⇌ acetyl-CoA(4-) + hydron + NADH(2-) in the cytosol. acetaldehyde dehydrogenase (acetylating) (EC 1.2.1.10), encoded by GDFGGECI_03817 or GDFGGECI_04730.
- ethanol + NAD(1-) ⇌ acetaldehyde + hydron + NADH(2-) in the cytosol. alcohol dehydrogenase (ethanol) (EC 1.1.1.1, 1.1.1.71), encoded by GDFGGECI_04730 or GDFGGECI_00179.
- hydron + oxaloacetate(2-) → CO2 + pyruvate in the cytosol. oxaloacetate decarboxylase (EC 1.1.1.38, 1.1.1.40, 4.1.1.3), encoded by GDFGGECI_00499.
- coenzyme A(4-) + pyruvate → acetyl-CoA(4-) + formate in the cytosol. pyruvate formate lyase (EC 2.3.1.54), encoded by (GDFGGECI_04338 and GDFGGECI_04339) or (GDFGGECI_04338 and GDFGGECI_01914) or (GDFGGECI_02843 and GDFGGECI_02844) or (GDFGGECI_04338 and GDFGGECI_04339 and GDFGGECI_01346).
- formate + hydron → CO2 + dihydrogen in the cytosol. Formate-hydrogen lyase, encoded by GDFGGECI_03003 and GDFGGECI_01452 and GDFGGECI_01453 and GDFGGECI_01454 and GDFGGECI_01450 and GDFGGECI_01451 and GDFGGECI_01449. Closed in the default model.
- (R)-lactate + NAD(1-) ⇌ hydron + NADH(2-) + pyruvate in the cytosol. D-lactate dehydrogenase (EC 1.1.1.28), encoded by GDFGGECI_00118.
- acetate + ATP(4-) + coenzyme A(4-) → acetyl-CoA(4-) + adenosine 5'-monophosphate(2-) + diphosphate(3-) in the cytosol. acetyl-CoA synthetase (EC 6.2.1.1), encoded by GDFGGECI_02987.